beta-Alanine metabolism - Shewanella sp. MR-4
KEGG pathway she00410
Organism: Shewanella sp. MR-4 (Prokaryotes > Bacteria > other Gammaproteobacteria > Shewanella)
The steps and any description are KEGG's general ones. This genome's genes are matched to them by orthology.
Class: Metabolism > Metabolism of other amino acids

## Reactions
Propenoyl-CoA <=> 3-Hydroxypropionyl-CoA. 3-Hydroxypropionyl-CoA <=> Propenoyl-CoA + H2O (R03045, EC 4.2.1.17). Catalysed by 3-hydroxyacyl-CoA dehydrogenase / enoyl-CoA hydratase / 3-hydroxybutyryl-CoA epimerase: Shewmr4_1408; 3-hydroxyacyl-CoA dehydrogenase / enoyl-CoA hydratase / 3-hydroxybutyryl-CoA epimerase / enoyl-CoA isomerase: Shewmr4_0018.
3-Oxopropanoate => Acetyl-CoA. 3-Oxopropanoate + CoA + NAD+ <=> Acetyl-CoA + CO2 + NADH + H+ (R00705, EC 1.2.1.18, 1.2.1.27). Catalysed by malonate-semialdehyde dehydrogenase (acetylating) / methylmalonate-semialdehyde dehydrogenase: Shewmr4_2928, Shewmr4_2596.
3-Oxopropanoate => Acetyl-CoA. 3-Oxopropanoate + CoA + NADP+ <=> Acetyl-CoA + CO2 + NADPH + H+ (R00706, EC 1.2.1.18). Catalysed by malonate-semialdehyde dehydrogenase (acetylating) / methylmalonate-semialdehyde dehydrogenase: Shewmr4_2928, Shewmr4_2596.
3-Oxopropanoate <=> beta-Alanine. L-Alanine + 3-Oxopropanoate <=> Pyruvate + beta-Alanine (R00907, EC 2.6.1.18). Catalysed by beta-alanine--pyruvate transaminase: Shewmr4_2927.
beta-Alanine <=> 3-Oxopropanoate. beta-Alanine + 2-Oxoglutarate <=> 3-Oxopropanoate + L-Glutamate (R00908, EC 2.6.1.19). Catalysed by 4-aminobutyrate aminotransferase / (S)-3-amino-2-methylpropionate transaminase / 5-aminovalerate transaminase: Shewmr4_2912.
beta-Alanine => Pantothenate. ATP + (R)-Pantoate + beta-Alanine <=> AMP + Diphosphate + Pantothenate (R02473, EC 6.3.2.1). Catalysed by pantoate--beta-alanine ligase: Shewmr4_0725.
